Pseudomonas aeruginosa UCBPP-PA14 ABTGC (ccomee/python-file): Reactions with no subsystem
Organism: Pseudomonas aeruginosa UCBPP-PA14
7 reactions and 6 genes.

reaction | equation | compartment | EC | gene rule | PMID
ATP maintenance requirement | H2O + ATP → ADP + Phosphate + H+ | cytosol | 3.6.4.9 | - | -
Acetyl-CoA:acetyl-CoA C-acetyltransferase | 2 Acetyl-CoA → CoA + Acetoacetyl-CoA | cytosol | 2.3.1.9 | PA14_13090 or paaJ or PA14_31530 or atoB or PA14_42090 or PA14_63250 | -
Peptidoglycan subunit synthesis P.putida KT2440 | Undecaprenyl-diphospho-N-acetylmuramoyl--N-acetylglucosamine-L-ala-D-glu-meso-2-6-diaminopimeloyl-D-ala-D-ala → Bactoprenyl diphosphate + Peptidoglycan polymer (n-1 subunits) | cytosol | - | - | -
protein_rxn | 0.037574 L-Cysteine + 0.055748 L-Tryptophan + 0.076901 L-Methionine + 0.081188 L-Histidine + 0.094418 L-Tyrosine + 0.098829 L-Asparagine + 0.10776 L-Lysine + 0.13212 L-Phenylalanine + 0.15583 L-Isoleucine + 0.15734 L-Threonine + 0.16033 L-Glutamine + 0.18965 L-Proline + 0.19864 L-Aspartate + 0.20723 L-Serine + 0.22687 L-Glutamate + 0.25557 L-Valine + 0.28443 L-Arginine + 0.31256 Glycine + 0.43461 L-Alanine + 0.46321 L-Leucine → Protein | cytosol | - | - | -
rna_rxn | 0.10137 UMP + 0.10146 AMP + 0.19942 GMP + 0.19949 CMP → RNA | cytosol | - | - | -
dna_rxn | 0.015972 dAMP + 0.015972 dTMP + 0.031422 dCMP + 0.031422 dGMP → DNA | cytosol | - | - | -
lipid_rxn | 0.00037815 cardiolipin tetraoctadecanoyl + 0.00042166 Phosphatidylglycerol dioctadecanoyl + 0.0020692 phosphatidylethanolamine dioctadecanoyl + 0.0037982 Phosphatidylglycerol dihexadec-9-enoyl + 0.0041649 cardiolipin tetrahexadec-9-enoyl + 0.0078591 cardiolipin tetrahexadecanoyl + 0.011557 Phosphatidylglycerol dioctadec-11-enoyl + 0.011889 cardiolipin tetraoctadec-11-enoyl + 0.012557 Phosphatidylglycerol dihexadecanoyl + 0.020287 phosphatidylethanolamine dihexadec-9enoyl + 0.025523 Pseudomonas aeruginosa Lipid A + 0.047824 phosphatidylethanolamine dihexadecanoyl + 0.068198 phosphatidylethanolamine dioctadec-11-enoyl + 0.00053681 clpn170cyc + 0.00079222 pg170cyc + 0.00097843 clpn190cyc + 0.0013602 pe170cyc + 0.0015844 pg190cyc + 0.0030243 pe190cyc → Lipid | cytosol | - | - | -

Genes: PA14_13090, paaJ, PA14_31530, atoB, PA14_42090, PA14_63250